NAD salvage pathway I (PNC VI cycle) in Ectocarpus
Subsystem of phaeogem Ectocarpus sp2 MALE, a genome-scale metabolic model of Ectocarpus. It holds 4 reactions and 4 genes.

reaction | equation | compartment | EC | gene rule | PMID
Nicotinate D-ribonucleotide:pyrophosphate phosphoribosyltransferase | nicotinate + 5-phospho-α-D-ribose 1-diphosphate + ATP + H2O => β-nicotinate D-ribonucleotide + diphosphate + ADP + phosphate | cytosol | - | Ecto_sp2_M_contig2374_6620_1 | -
ATP:nicotinamide-nucleotide adenylyltransferase | β-nicotinate D-ribonucleotide + ATP + H+ => nicotinate adenine dinucleotide + diphosphate | cytosol | - | (Ecto_sp2_M_contig1942_5273_1) or (Ecto_sp2_M_contig852_15530_1) | -
Deamido-NAD+:L-glutamine amido-ligase (AMP-forming) | ATP + nicotinate adenine dinucleotide + L-glutamine + H2O => H+ + L-glutamate + AMP + diphosphate + NAD+ | cytosol | - | Ecto_sp2_M_contig233_6509_1 | -
NAD+ synthase | ammonium + ATP + nicotinate adenine dinucleotide => H+ + AMP + diphosphate + NAD+ | cytosol | - | Ecto_sp2_M_contig233_6509_1 | -